# Cardiolipin Biosynthesis CL(a-13:0/15:0/17:0/a-25:0) (SMP0678658)

Organism: Rattus norvegicus
Category: Metabolite Pathway / Metabolic
Propagated by homology from SMP0232030

## Summary
Cardiolipin (CL) is an important component of the inner mitochondrial membrane where it constitutes about 20% of the total lipid composition. It is essential for the optimal function of numerous enzymes that are involved in mitochondrial energy metabolism (Wikipedia). Cardiolipin biosynthesis occurs mainly in the mitochondria, but there also exists an alternative synthesis route for CDP-diacylglycerol that takes place in the endoplasmic reticulum. This second route may supplement this pathway. All membrane-localized enzymes are coloured dark green in the image. First, dihydroxyacetone phosphate (or glycerone phosphate) from glycolysis is used by the cytosolic enzyme glycerol-3-phosphate dehydrogenase [NAD(+)] to synthesize sn-glycerol 3-phosphate. Second, the mitochondrial outer membrane enzyme glycerol-3-phosphate acyltransferase esterifies an acyl-group to the sn-1 position of sn-glycerol 3-phosphate to form 1-acyl-sn-glycerol 3-phosphate (lysophosphatidic acid or LPA). Third, the enzyme 1-acyl-sn-glycerol-3-phosphate acyltransferase converts LPA into phosphatidic acid (PA or 1,2-diacyl-sn-glycerol 3-phosphate) by esterifying an acyl-group to the sn-2 position of the glycerol backbone. PA is then transferred to the inner mitochondrial membrane to continue cardiolipin synthesis. Fourth, magnesium-dependent phosphatidate cytidylyltransferase catalyzes the conversion of PA into CDP-diacylglycerol. Fifth, CDP-diacylglycerol--glycerol-3-phosphate 3-phosphatidyltransferase synthesizes phosphatidylglycerophosphate (PGP). Sixth, phosphatidylglycerophosphatase and protein-tyrosine phosphatase dephosphorylates PGP to form phosphatidylglycerol (PG). Last, cardiolipin synthase catalyzes the synthesis of cardiolipin by transferring a phosphatidyl group from a second CDP-diacylglycerol to PG. It requires a divalent metal cation cofactor.

## References
PMID 15057822, PMID 22673903, PMID 15489334, PMID 15632090